Pathway: Ubiquinone and other terpenoid-quinone biosynthesis - Sphingobacterium sp. ML3W
KEGG pathway sht00130
Organism: Sphingobacterium sp. ML3W (Prokaryotes > Bacteria > Bacteroidota > Sphingobacterium)
Projected from a reference pathway through KEGG orthologs, so not all of it need apply to this organism.
Class: Metabolism > Metabolism of cofactors and vitamins

Ubiquinone (UQ), also called coenzyme Q, and plastoquinone (PQ) are electron carriers in oxidative phosphorylation and photosynthesis, respectively. The quinoid nucleus of ubiquinone is derived from the shikimate pathway; 4-hydroxybenzoate is directly formed from chorismate in bacteria, while it can be formed from either chorismate or tyrosine in yeast. The following biosynthesis of terpenoid moiety involves reactions of prenylation, decarboxylation, and three hydroxylations alternating with three methylations. The order of these reactions are somewhat different between bacteria and yeast. Phylloquinone (vitamin K1), menaquinone (vitamin K2), and tocopherol (vitamin E) are fat-soluble vitamins. Phylloquinone is a compound present in all photosynthetic plants serving as a cofactor for photosystem I-mediated electron transport. Menaquinone is an obligatory component of the electron-transfer pathway in bacteria.

## Menaquinone biosynthesis, futalosine pathway (module M00930, complete in this genome)
1. Chorismate => 3-[(1-Carboxyvinyl)oxy]benzoate. Chorismate <=> 3-[(1-Carboxyvinyl)oxy]benzoate + H2O (R10666, EC 4.2.1.151). Catalysed by chorismate dehydratase: KO02_12800.
2. 3-[(1-Carboxyvinyl)oxy]benzoate => 6-Amino-6-deoxyfutalosine. S-Adenosyl-L-methionine + 3-[(1-Carboxyvinyl)oxy]benzoate + H2O <=> 6-Amino-6-deoxyfutalosine + L-Methionine + HCO3- (R10667, EC 2.5.1.120). Catalysed by aminodeoxyfutalosine synthase: KO02_12810.
3. 6-Amino-6-deoxyfutalosine => Futalosine. 6-Amino-6-deoxyfutalosine + H2O <=> Futalosine + Ammonia (R10695, EC 3.5.4.40). Catalysed by aminodeoxyfutalosine deaminase: KO02_02130.
4. Futalosine => Dehypoxanthine futalosine. Futalosine + H2O <=> Dehypoxanthine futalosine + Hypoxanthine (R08587, EC 3.2.2.26). Catalysed by futalosine hydrolase: KO02_00760.
5. Dehypoxanthine futalosine => Cyclic dehypoxanthine futalosine. Dehypoxanthine futalosine + S-Adenosyl-L-methionine <=> Cyclic dehypoxanthine futalosine + 5'-Deoxyadenosine + L-Methionine (R08588, EC 1.21.98.1). Catalysed by cyclic dehypoxanthinyl futalosine synthase: KO02_05870.
6. Cyclic dehypoxanthine futalosine => 1,4-Dihydroxy-6-naphthoate. Cyclic dehypoxanthine futalosine <=> 1,4-Dihydroxy-6-naphthoate + Glycerone (R08589, EC 4.1.99.29). Catalysed by 5,8-dihydroxy-2-naphthoate synthase: KO02_00985.

## Further reactions
1,4-Dihydroxy-2-naphthoyl-CoA => 1,4-Dihydroxy-2-naphthoate. 1,4-Dihydroxy-2-naphthoyl-CoA + H2O <=> 1,4-Dihydroxy-2-naphthoate + CoA (R07262, EC 3.1.2.28). Catalysed by 1,4-dihydroxy-2-naphthoyl-CoA hydrolase: KO02_20860.
4-Hydroxybenzoate + all-trans-Polyprenyl diphosphate => 4-Hydroxy-3-polyprenylbenzoate. all-trans-Polyprenyl diphosphate + 4-Hydroxybenzoate <=> 4-Hydroxy-3-polyprenylbenzoate + Diphosphate (R05000, EC 2.5.1.39). Catalysed by 4-hydroxybenzoate polyprenyltransferase: KO02_08610.
2-Methoxy-6-all-trans-polyprenyl-1,4-benzoquinol => 5-Methoxy-2-methyl-3-(all-trans-polyprenyl)benzene-1,4-diol. S-Adenosyl-L-methionine + 2-Methoxy-6-all-trans-polyprenyl-1,4-benzoquinol <=> S-Adenosyl-L-homocysteine + 5-Methoxy-2-methyl-3-(all-trans-polyprenyl)benzene-1,4-diol (R09737, EC 2.1.1.201). Catalysed by demethylmenaquinone methyltransferase / 2-methoxy-6-polyprenyl-1,4-benzoquinol methylase: KO02_07805.
Demethylmenaquinol => Menaquinol. Demethylmenaquinol + S-Adenosyl-L-methionine <=> Menaquinol + S-Adenosyl-L-homocysteine (R09736, EC 2.1.1.163). Catalysed by demethylmenaquinone methyltransferase / 2-methoxy-6-polyprenyl-1,4-benzoquinol methylase: KO02_07805.
4-Hydroxy-3-polyprenylbenzoate => 2-Polyprenylphenol. 2-Polyprenylphenol + CO2 <=> 4-Hydroxy-3-polyprenylbenzoate (R04985, EC 4.1.1.98). Catalysed by 4-hydroxy-3-polyprenylbenzoate decarboxylase: KO02_05950; flavin prenyltransferase: KO02_06895.
Phylloquinone => Phylloquinol. Phylloquinone + NADH + H+ <=> Phylloquinol + NAD+ (R03816, EC 1.6.5.2). Catalysed by NAD(P)H dehydrogenase (quinone): KO02_14310; NAD(P)H dehydrogenase (quinone): KO02_09605, KO02_13715.
Menaquinone => Menaquinol. Menaquinone + H+ + NADH <=> Menaquinol + NAD+ (R02964, EC 1.6.5.2). Catalysed by NAD(P)H dehydrogenase (quinone): KO02_14310; NAD(P)H dehydrogenase (quinone): KO02_09605, KO02_13715.
3-(4-Hydroxyphenyl)pyruvate => Homogentisate. 3-(4-Hydroxyphenyl)pyruvate + Oxygen <=> Homogentisate + CO2 (R02521, EC 1.13.11.27). Catalysed by 4-hydroxyphenylpyruvate dioxygenase: KO02_16850.
2-Polyprenyl-6-methoxy-1,4-benzoquinone + S-Adenosyl-L-methionine <=> 2-Polyprenyl-3-methyl-6-methoxy-1,4-benzoquinone + S-Adenosyl-L-homocysteine (R08774). Catalysed by demethylmenaquinone methyltransferase / 2-methoxy-6-polyprenyl-1,4-benzoquinol methylase: KO02_07805.

## Modules complete in this genome
Menaquinone biosynthesis, futalosine pathway (M00930)
